One subsystem of AGORA2 Lactobacillus gasseri 224 1, a genome-scale metabolic model of Lactobacillus gasseri 224 1, version 2.01: 4 reactions and 4 genes.
Reactions are grouped by the subsystem they have in other AGORA2 strains.

- ATP + Oxaloacetate → ADP + CO2 + Phosphoenolpyruvate in the cytoplasm. phosphoenolpyruvate carboxykinase (EC 4.1.1.49), encoded by HMPREF9209_RS08150.
- Fumarate + Ubiquinol-8 → Ubiquinone-8 + Succinate in the cytoplasm. fumarate reductase (EC 1.3.99.1), no gene assigned.
- FAD + Succinate ⇌ FADH2 + Fumarate in the cytoplasm. succinate dehydrogenase (EC 1.3.5.2), encoded by HMPREF9209_RS07640 or HMPREF9209_RS06145. MetaNetX MNXR82874.
- Fumarate + H2O ⇌ L-malate in the cytoplasm. Fumarase (EC 4.2.1.2), encoded by 679196.3.1442_36.peg. Rhea 12463; KEGG R01082; MetaNetX MNXR99705.

Subsystem: Citric acid cycle